blankName (saracardoso/Metabolic_Models): Arginine and proline metabolism
Organism: Homo sapiens
65 reactions and 53 genes.

reaction | equation | compartment | EC | gene rule | PMID
MAR03809 | citrulline + H+ + Pi → carbamoyl-phosphate + ornithine | mitochondria | 2.1.3.3 | OTC | 12788037, 893420 Closed in the default model.
MAR03807 | AKG + ornithine ⇌ glutamate + L-glutamate 5-semialdehyde | mitochondria | 2.6.1.13 | OAT | 11465067, 3816496, 6819292
MAR03806 | glutamate + 2 H+ + NADH ⇌ H2O + L-glutamate 5-semialdehyde + NAD+ | mitochondria | 1.5.1.12 | ALDH4A1 | 1286669, 2211729
MAR03820 | 1-pyrroline-5-carboxylate + H+ + H2O ⇌ L-glutamate 5-semialdehyde | mitochondria | 1.5.1.12 | ALDH4A1 | 1286669, 2211729, 8621661
MAR03895 | ATP + glutamate → ADP + glutamyl-5-phosphate | mitochondria | 2.7.2.11 | ALDH18A1 | 10736367, 8761662
MAR03897 | glutamyl-5-phosphate + H+ + NADPH → L-glutamate 5-semialdehyde + NADP+ + Pi | mitochondria | 1.2.1.41 | ALDH18A1 | 10736367, 8761662
MAR08416 | acetyl-CoA + glutamate → CoA + H+ + N-acetyl-L-glutamate | mitochondria | - | NAGS | -
MAR03816 | arginine + H2O → ornithine + urea | cytosol | 3.5.3.1 | ARG2 or ARG1 | 12055339, 3583682, 743206, 9144563
MAR04212 | H+ + ornithine → CO2 + putrescine | cytosol | 4.1.1.17 | ODC1 | 10623504, 15670771, 6853503, 8608396
MAR04075 | putrescine + S-adenosylmethioninamine → 5-methylthioadenosine + H+ + spermidine | cytosol | 2.5.1.16 | SRM | 2730590, 3109311
MAR05384 | 5-methylthioadenosine + Pi → adenine + methylthioribose-1p | cytosol | 2.4.2.28 | MTAP | 1903946, 415762, 5378381, 7732755
MAR04077 | S-adenosylmethioninamine + spermidine → 5-methylthioadenosine + H+ + spermine | cytosol | 2.5.1.16, 2.5.1.22 | SMS or SRM | 2730590, 3109311
MAR06938 | CoA + H+ + N1-acetylspermidine ⇌ acetyl-CoA + spermidine | cytosol | 2.3.1.57 | SAT1 or SAT2 | 10978316
MAR06940 | CoA + H+ + N8-acetylspermidine ⇌ acetyl-CoA + spermidine | cytosol | - | - | -
MAR08603 | acetyl-CoA + putrescine → CoA + H+ + N-acetylputrescine | cytosol | 2.3.1.57 | SAT1 or SAT2 | -
MAR08604 | H2O + N-acetylputrescine + O2 → H+ + H2O2 + N4-acetylaminobutanal + NH3 | cytosol | 1.4.3.4 | AOC1 or MAOB or AOC3 or AOC2 or MAOA | -
MAR08605 | H2O + N4-acetylaminobutanal + NAD+ → 4-acetamidobutanoate + 2 H+ + NADH | cytosol | 1.2.1.3 | ALDH3A2 or ALDH2 or ALDH1B1 or ALDH9A1 or ALDH7A1 | -
MAR06965 | dehydrospermidine + H+ + NADH ⇌ NAD+ + spermidine | cytosol | 2.5.1.46 | DHPS | 9188485, 9188485, 9188485, 9188485
MAR08606 | H2O + O2 + putrescine → 4-aminobutanal + H+ + H2O2 + NH3 | cytosol | 1.4.3.22 | AOC1 or AOC2 | - Closed in the default model.
MAR08425 | H2O + N-acetylornithine ⇌ acetate + ornithine | cytosol | 3.5.1.14 | ABHD14A-ACY1 or ACY1 | -
MAR03832 | arginine + H2O → citrulline + H+ + NH3 | cytosol | 3.5.3.6 | - | - Closed in the default model.
MAR03956 | CO2 + H2O → H+ + HCO3- | mitochondria | 4.2.1.1 | CA5B or CA5A | -
MAR04073 | H+ + SAM → CO2 + S-adenosylmethioninamine | cytosol | 4.1.1.50 | AMD1 | 1764068
MAR04190 | arginine + H+ + NADPH + O2 → H2O + N-(omega)-hydroxyarginine + NADP+ | cytosol | 1.14.13.39 | NOS2 or NOS1 or NOS3 | 11125020, 7515853 Closed in the default model.
MAR03993 | 2 N-(omega)-hydroxyarginine + NADPH + 2 O2 → 2 citrulline + H+ + 2 H2O + NADP+ + 2 NO | cytosol | 1.14.13.39 | NOS2 or NOS1 or NOS3 | - Closed in the default model.
MAR04191 | arginine + H+ → agmatine + CO2 | mitochondria | 4.1.1.19 | AZIN2 | 10800966, 14738999 Closed in the default model.
MAR04424 | agmatine + H2O → putrescine + urea | mitochondria | 3.5.3.11 | AGMAT | 11804860, 14648699 Closed in the default model.
MAR04422 | H+ + ornithine → CO2 + putrescine | extracellular | 4.1.1.17 | ODC1 | 10623504, 15670771, 6853503, 8608396
MAR04423 | H2O + O2 + putrescine → 4-aminobutanal + H+ + H2O2 + NH3 | extracellular | 1.4.3.10, 1.4.3.6 | AOC1 or AOC3 or AOC2 | 12072962, 15795708, 17006978, 6403048 Closed in the default model.
MAR04583 | creatine + H+ + SAH ⇌ guanidinoacetate + SAM | cytosol | 2.1.1.2 | GAMT | 11165387, 12969151, 13192118, 15465786, 8547310
MAR06932 | H2O + O2 + spermine → H+ + H2O2 + NH3 + spermine monoaldehyde | extracellular | 1.4.3.6, 1.4.3.21, 1.4.3.22 | AOC1 or AOC3 or AOC2 | 7040832, 10047787 Closed in the default model.
MAR06935 | H2O + O2 + spermine monoaldehyde → H+ + H2O2 + NH3 + spermine dialdehyde | extracellular | 1.4.3.6, 1.4.3.21, 1.4.3.22 | AOC1 or AOC3 or AOC2 | 10047787, 7040832 Closed in the default model.
MAR06942 | H2O + O2 + spermidine → H+ + H2O2 + NH3 + spermidine monoaldehyde 1 | extracellular | 1.4.3.6, 1.4.3.21, 1.4.3.22 | AOC1 or AOC3 or AOC2 | 10047787, 7040832 Closed in the default model.
MAR06948 | H2O + O2 + spermidine monoaldehyde 1 → H+ + H2O2 + NH3 + spermidine dialdehyde | extracellular | 1.4.3.6, 1.4.3.21, 1.4.3.22 | AOC1 or AOC3 or AOC2 | 7040832, 10047787 Closed in the default model.
MAR06945 | H2O + O2 + spermidine → H+ + H2O2 + NH3 + spermidine monoaldehyde 2 | extracellular | 1.4.3.6, 1.4.3.21, 1.4.3.22 | AOC1 or AOC3 or AOC2 | 7040832, 10047787 Closed in the default model.
MAR06951 | H2O + O2 + spermidine monoaldehyde 2 → H+ + H2O2 + NH3 + spermidine dialdehyde | extracellular | 1.4.3.6, 1.4.3.21, 1.4.3.22 | AOC1 or AOC3 or AOC2 | 10047787, 7040832 Closed in the default model.
MAR06966 | 1,3-diaminopropane + 1-pyrroline ⇌ dehydrospermidine | cytosol | 2.5.1.46 | DHPS | 9188485, 9188485, 9188485, 9188485
MAR08426 | arginine + H2O → ornithine + urea | mitochondria | 3.5.3.1 | ARG2 or ARG1 | -
MAR08427 | ADP + creatine-phosphate + H+ → ATP + creatine | mitochondria | 2.7.3.2 | CKM or CKMT2 or CKB or CKMT1A or CKMT1B | - Closed in the default model.
MAR08431 | creatine-phosphate → creatinine + Pi | cytosol | - | - | -
MAR08432 | FAD + sarcosine + THF → 5,10-methylene-THF + FADH2 + glycine | mitochondria | 1.5.8.3 | SARDH | -
MAR00251: 2, 3-Diketo-5-Methylthio-1-Phosphopentane Degradation Reaction | 2,3-diketo-5-methylthiopentyl-1-phosphate + H2O + O2 → 4-methylthio-2-oxobutanoic acid + formate + 2 H+ + Pi | cytosol | - | - | 2543672 Closed in the default model.
MAR08607 | 4-methylthio-2-oxobutanoic acid + glutamine + 2 H+ → glutamate + methionine | cytosol | - | - | - Closed in the default model.
MAR02023: L-Arginine, NADPH:Oxygen Oxidoreductase (Nitric-Oxide-Forming) | arginine + 2 NADPH + 2 O2 → citrulline + 2 H2O + 2 NADP+ + NO | cytosol | 1.14.13.39 | NOS2 or NOS1 or NOS3 | 11125020, 7515853
MAR03819 | 1-pyrroline-5-carboxylate + H+ + H2O ⇌ L-glutamate 5-semialdehyde | cytosol | 1.5.1.12 | ALDH4A1 | -
MAR03833 | 1-pyrroline-5-carboxylate + 2 H+ + NADPH → NADP+ + proline | cytosol | 1.5.1.2 | PYCR3 or PYCR2 or PYCR1 or LEFTY1 | 12514185, 2722838, 3768405, 6250440
MAR04776 | AKG + O2 + proline → CO2 + succinate + trans-4-hydroxy-L-proline | cytosol | 1.14.11.2 | P4HA2 or P4HA1 or P4HA3 | - Closed in the default model.
MAR04778 | NAD+ + trans-4-hydroxy-L-proline → 2 H+ + L-1-pyrroline-3-hydroxy-5-carboxylate + NADH | cytosol | 1.5.1.2 | PYCR3 or PYCR2 or PYCR1 or LEFTY1 | 12514185, 3768405, 6250440, 675382
MAR04780 | NADP+ + trans-4-hydroxy-L-proline → 2 H+ + L-1-pyrroline-3-hydroxy-5-carboxylate + NADPH | cytosol | 1.5.1.2 | PYCR3 or PYCR2 or PYCR1 or LEFTY1 | 12514185, 3768405, 6250440, 675382
MAR08610 | FAD + proline → 1-pyrroline-5-carboxylate + FADH2 + H+ | cytosol | 1.5.99.8 | PRODH2 | - Closed in the default model.
MAR03835 | 1-pyrroline-5-carboxylate + 2 H+ + NADH → NAD+ + proline | cytosol | 1.5.1.2 | PYCR3 or PYCR2 or PYCR1 or LEFTY1 | 12376638, 12514185, 16730026, 3768405, 6250440, 9003320
MAR03837 | 1-pyrroline-5-carboxylate + 2 H+ + NADH → NAD+ + proline | mitochondria | 1.5.1.2 | PYCR3 or PYCR2 or PYCR1 or LEFTY1 | -
MAR04777 | AKG + O2 + proline → CO2 + succinate + trans-4-hydroxy-L-proline | mitochondria | 1.14.11.2 | P4HA2 or P4HA1 or P4HA3 | - Closed in the default model.
MAR04779 | NAD+ + trans-4-hydroxy-L-proline → 2 H+ + L-1-pyrroline-3-hydroxy-5-carboxylate + NADH | mitochondria | 1.5.1.2 | PYCR3 or PYCR2 or PYCR1 or LEFTY1 | 12514185, 3768405, 6250440, 675382
MAR04784 | 2 H2O + L-1-pyrroline-3-hydroxy-5-carboxylate + NAD+ → H+ + L-erythro-4-hydroxyglutamate + NADH | mitochondria | 1.5.1.12 | ALDH4A1 | 1286669, 15535970, 2211729
MAR04786 | AKG + L-erythro-4-hydroxyglutamate → 4-hydroxy-2-oxoglutarate + glutamate | mitochondria | 2.6.1.1, 2.6.1.23 | GOT1 or GOT2 | -
MAR04787 | 4-hydroxy-2-oxoglutarate → glyoxalate + pyruvate | mitochondria | 4.1.3.16 | HOGA1 | -
MAR08097 | 2 H+ + L-erythro-4-hydroxyglutamate + NADH ⇌ H2O + L-4-hydroxyglutamate semialdehyde + NAD+ | mitochondria | 1.5.1.12 | ALDH4A1 | -
MAR08096 | H+ + H2O + L-1-pyrroline-3-hydroxy-5-carboxylate ⇌ L-4-hydroxyglutamate semialdehyde | mitochondria | 1.5.1.12 | ALDH4A1 | -
MAR08098 | L-erythro-4-hydroxyglutamate + OAA → 4-hydroxy-2-oxoglutarate + aspartate | mitochondria | 2.6.1.21 | GOT2 | -
MAR04785 | 2 H2O + L-1-pyrroline-3-hydroxy-5-carboxylate + NADP+ → H+ + L-erythro-4-hydroxyglutamate + NADPH | mitochondria | 1.5.1.12 | ALDH4A1 | 1286669, 2211729
MAR04781 | NADP+ + trans-4-hydroxy-L-proline → 2 H+ + L-1-pyrroline-3-hydroxy-5-carboxylate + NADPH | mitochondria | 1.5.1.2 | PYCR3 or PYCR2 or PYCR1 or LEFTY1 | 12514185, 3768405, 6250440, 675382
MAR08611 | FAD + proline → 1-pyrroline-5-carboxylate + FADH2 + H+ | mitochondria | 1.5.99.8 | PRODH or PRODH2 | - Closed in the default model.
MAR03838 | 1-pyrroline-5-carboxylate + H+ + ubiquinol → proline + ubiquinone | mitochondria | 1.5.99.8 | PRODH or PRODH2 | 18506409 Closed in the default model.
MAR08609 | 1-pyrroline-5-carboxylate + 2 H+ + NADPH → NADP+ + proline | mitochondria | 1.5.1.2 | PYCR3 or PYCR2 or PYCR1 or LEFTY1 | -